Metabolic pathways - Aptenodytes forsteri (emperor penguin) (part 6 of 12)
KEGG pathway afor01100
Organism: Aptenodytes forsteri (emperor penguin) (Eukaryotes > Animals > Birds > other Neoaves)
The steps and any description are KEGG's general ones. This genome's genes are matched to them by orthology.
Only part of this genome's gene assignments is listed here.

O-glycan biosynthesis, mucin type core (module M00056, partly present):
6. From the product of step 1: Tn antigen <=> (GalNAc)1 (GlcNAc)1 (Ser/Thr)1. UDP-N-acetyl-D-glucosamine + Tn antigen <=> UDP + G00031 (R05910, EC 2.4.1.102). Catalysed by beta-1,3-galactosyl-O-glycosyl-glycoprotein beta-1,6-N-acetylglucosaminyltransferase: GCNT1.

Catecholamine biosynthesis, tyrosine => dopamine => noradrenaline => adrenaline (module M00042, partly present):
1. L-Tyrosine <=> 3,4-Dihydroxy-L-phenylalanine. L-Tyrosine + Oxygen <=> 3,4-Dihydroxy-L-phenylalanine + H2O (R00731, EC 1.14.18.1). Catalysed by tyrosinase: TYR (103904764). Alternatively: Tetrahydrobiopterin + L-Tyrosine + Oxygen <=> 3,4-Dihydroxy-L-phenylalanine + Dihydrobiopterin + H2O (R01815, EC 1.14.16.2). Catalysed by tyrosine 3-monooxygenase: 103906503, TH (103906716).
2. 3,4-Dihydroxy-L-phenylalanine <=> Dopamine. 3,4-Dihydroxy-L-phenylalanine <=> Dopamine + CO2 (R02080, EC 4.1.1.28). Catalysed by aromatic-L-amino-acid/L-tryptophan decarboxylase: DDC.
3. Dopamine <=> L-Noradrenaline. Dopamine + 2 Ascorbate + Oxygen <=> L-Noradrenaline + 2 Monodehydroascorbate + H2O (R02535, EC 1.14.17.1). Catalysed by dopamine beta-monooxygenase: DBH (103905336).
4. L-Noradrenaline <=> L-Adrenaline. Reaction R02533.

Betaine degradation, bacteria, betaine => pyruvate (module M00975, partly present):
1. Betaine <=> N,N-Dimethylglycine. Reaction R13016.
2. N,N-Dimethylglycine <=> Sarcosine. Reaction R01565 (DMGDH), as in step 2 of module M00974.
3. Sarcosine <=> Glycine. Sarcosine + H2O + Oxygen <=> Glycine + Formaldehyde + Hydrogen peroxide (R00610, EC 1.5.3.1). Catalysed by sarcosine oxidase / L-pipecolate oxidase: PIPOX (103898105).
4. Glycine <=> L-Serine. Reaction R00945 (SHMT2, SHMT1), as in step 1 of module M00141.
5. L-Serine <=> Pyruvate. L-Serine <=> Pyruvate + Ammonia (R00220, EC 4.3.1.17, 4.3.1.19). Catalysed by threonine dehydratase: 103895742; L-serine/L-threonine ammonia-lyase: SDSL (103905763).

C21-Steroid hormone biosynthesis, progesterone => cortisol/cortisone (module M00109, partly present):
1. Progesterone <=> 17alpha-Hydroxyprogesterone. Progesterone + [Reduced NADPH---hemoprotein reductase] + Oxygen <=> 17alpha-Hydroxyprogesterone + [Oxidized NADPH---hemoprotein reductase] + H2O (R02211, EC 1.14.14.19). Catalysed by steroid 17alpha-monooxygenase / 17alpha-hydroxyprogesterone deacetylase: 103897707.
2. 17alpha-Hydroxyprogesterone <=> 11-Deoxycortisol. Reaction R03326.
3. 11-Deoxycortisol <=> Cortisol. Reaction R02843.
4. Cortisol <=> Cortisone. Cortisol + NAD+ <=> Cortisone + NADH + H+ (R02834, EC 1.1.1.-). Catalysed by corticosteroid 11-beta-dehydrogenase isozyme 2: HSD11B2 (103908459). Alternatively: Cortisol + NADP+ <=> Cortisone + NADPH + H+ (R02836, EC 1.1.1.146). Catalysed by corticosteroid 11-beta-dehydrogenase isozyme 1: 103893576, 103893678, HSD11B1L (103899349).

Methionine degradation (module M00035, partly present):
1. L-Methionine <=> S-Adenosyl-L-methionine. Reaction R00177 (103895125, MAT1A, MAT2B), as in step 1 of module M00034.
2. S-Adenosyl-L-methionine <=> S-Adenosyl-L-homocysteine. S-Adenosyl-L-methionine + DNA cytosine <=> S-Adenosyl-L-homocysteine + 5-Methylcytosine in DNA (R04858, EC 2.1.1.37). Catalysed by DNA (cytosine-5)-methyltransferase 1: DNMT1 (103901565); DNA (cytosine-5)-methyltransferase 3: DNMT3A (103895543).
3. S-Adenosyl-L-homocysteine <=> L-Homocysteine. S-Adenosyl-L-homocysteine + H2O <=> Adenosine + L-Homocysteine (R00192, EC 3.13.2.1). Catalysed by adenosylhomocysteinase: AHCYL2 (103901730), AHCY (103902893), AHCYL1 (103908266).
4. L-Serine + L-Homocysteine <=> L-Cystathionine. Reaction R01290.

Glycosaminoglycan biosynthesis, linkage tetrasaccharide (module M00057, partly present):
1. [Protein]-L-serine <=> (Xyl)1 (Ser)1. UDP-D-xylose + [Protein]-L-serine <=> UDP + G00154 (R05925, EC 2.4.2.26). Catalysed by protein xylosyltransferase: XYLT2 (103899269), XYLT1 (103900908).
2. (Xyl)1 (Ser)1 <=> (Gal)1 (Xyl)1 (Ser)1. UDP-D-galactose + G00154 <=> UDP + G00155 (R05926, EC 2.4.1.133). Catalysed by xylosylprotein 4-beta-galactosyltransferase: B4GALT7 (103904511).
3. (Gal)1 (Xyl)1 (Ser)1 <=> (Gal)2 (Xyl)1 (Ser)1. UDP-D-galactose + G00155 <=> UDP + G00156 (R05927, EC 2.4.1.134). Catalysed by galactosylxylosylprotein 3-beta-galactosyltransferase: B3GALT6 (103894783).
4. (Gal)2 (Xyl)1 (Ser)1 <=> (Gal)2 (GlcA)1 (Xyl)1 (Ser)1. Reaction R05928.

Lipoic acid biosynthesis, plants and bacteria, octanoyl-ACP => dihydrolipoyl-E2/H (module M00881, partly present):
1. Octanoyl-[acp] <=> [Lipoyl-carrier protein E2]-N6-octanoyl-L-lysine. Octanoyl-[acp] + Lipoyl-carrier protein E2 <=> [Lipoyl-carrier protein E2]-N6-octanoyl-L-lysine + Acyl-carrier protein (R12427, EC 2.3.1.181). Catalysed by lipoyltransferase 1: LIPT1 (103897112).
2. [Lipoyl-carrier protein E2]-N6-octanoyl-L-lysine <=> Enzyme N6-(dihydrolipoyl)lysine. [Lipoyl-carrier protein E2]-N6-octanoyl-L-lysine + [Fe-S] cluster scaffold protein carrying a [4Fe-4S]2+ cluster + 2 S-Adenosyl-L-methionine + 2 Reduced [2Fe-2S] ferredoxin + 8 H+ <=> Enzyme N6-(dihydrolipoyl)lysine + [Fe-S] cluster scaffold protein + 2 Hydrogen sulfide + 4 Fe2+ + 2 L-Methionine + 2 5'-Deoxyadenosine + 2 Oxidized [2Fe-2S] ferredoxin (R12423, EC 2.8.1.8). Catalysed by lipoyl synthase: LIAS (103899657).
3. From the substrate of step 1: Octanoyl-[acp] <=> [Glycine cleavage system H]-N6-octanoyl-L-lysine. Reaction R12428.
4. [Glycine cleavage system H]-N6-octanoyl-L-lysine <=> Dihydrolipoylprotein. [Glycine cleavage system H]-N6-octanoyl-L-lysine + [Fe-S] cluster scaffold protein carrying a [4Fe-4S]2+ cluster + 2 S-Adenosyl-L-methionine + 2 Reduced [2Fe-2S] ferredoxin + 8 H+ <=> Dihydrolipoylprotein + [Fe-S] cluster scaffold protein + 2 Hydrogen sulfide + 4 Fe2+ + 2 L-Methionine + 2 5'-Deoxyadenosine + 2 Oxidized [2Fe-2S] ferredoxin (R12424, EC 2.8.1.8). Catalysed by lipoyl synthase: LIAS.

GPI-anchor remodeling (module M00983, partly present):
1. C22970 <=> C22971. C22970 + H2O <=> C22971 + Hexadecanoic acid (R13398, EC 3.-.-.-). Catalysed by GPI inositol-deacylase: PGAP1 (103903507).
2. C22971 <=> C22963. C22971 + H2O <=> C22963 + Ethanolamine phosphate (R13399, EC 3.1.-.-). Catalysed by ethanolamine phosphate phosphodiesterase: MPPE1 (103902971).
3. C22963 <=> C22964. Reaction R13394.
4. C22964 <=> C22965. C22964 + Stearoyl-CoA <=> C22965 + CoA (R13396, EC 2.3.1.-). Catalysed by post-GPI attachment to proteins factor 2: PGAP2 (103908488).

Conjugated bile acid biosynthesis, cholate => taurocholate/glycocholate (module M00106, partly present):
1. Cholic acid <=> Choloyl-CoA. Reaction R02794.
2. Choloyl-CoA <=> Taurocholate. Choloyl-CoA + Taurine <=> CoA + Taurocholate (R03720, EC 2.3.1.65). Catalysed by bile acid-CoA:amino acid N-acyltransferase: 103895438.
3. From the product of step 1: Choloyl-CoA <=> Glycocholate. Choloyl-CoA + Glycine <=> CoA + Glycocholate (R03718, EC 2.3.1.65). Catalysed by bile acid-CoA:amino acid N-acyltransferase: 103895438.

Phosphatidylethanolamine (PE) biosynthesis, PA => PS => PE (module M00093, partly present):
1. Phosphatidate <=> CDP-diacylglycerol. CTP + Phosphatidate <=> Diphosphate + CDP-diacylglycerol (R01799, EC 2.7.7.41). Catalysed by phosphatidate cytidylyltransferase: CDS2 (103894425), CDS1 (103899754).
2. CDP-diacylglycerol <=> Phosphatidylserine. Reaction R01800.
3. Phosphatidylserine <=> Phosphatidylethanolamine. Phosphatidylserine <=> Phosphatidylethanolamine + CO2 (R02055, EC 4.1.1.65). Catalysed by phosphatidylserine decarboxylase: PISD (103899514).

Further reactions:
- Obtusifoliol <=> 4alpha-Methyl-5alpha-ergosta-8,14,24(28)-trien-3beta-ol. Obtusifoliol + 3 [Reduced NADPH---hemoprotein reductase] + 3 Oxygen <=> 4alpha-Methyl-5alpha-ergosta-8,14,24(28)-trien-3beta-ol + Formate + 3 [Oxidized NADPH---hemoprotein reductase] + 4 H2O (R05731, EC 1.14.14.154). Catalysed by sterol 14alpha-demethylase: 103895930.
- Delta7-Avenasterol <=> 5-Dehydroavenasterol. Delta7-Avenasterol + 2 Ferrocytochrome b5 + Oxygen + 2 H+ <=> 5-Dehydroavenasterol + 2 Ferricytochrome b5 + 2 H2O (R07486, EC 1.14.19.20). Catalysed by Delta7-sterol 5-desaturase: SC5D.
- 5-Dehydroavenasterol <=> Isofucosterol (R07487, EC 1.3.1.21). Catalysed by 7-dehydrocholesterol reductase: DHCR7.
- Isofucosterol <=> beta-Sitosterol. Isofucosterol + NADPH + H+ <=> beta-Sitosterol + NADP+ (R07488, EC 1.3.1.-). Catalysed by Delta24-sterol reductase: DHCR24.
- Episterol <=> 5-Dehydroepisterol. Episterol + 2 Ferrocytochrome b5 + Oxygen + 2 H+ <=> 5-Dehydroepisterol + 2 Ferricytochrome b5 + 2 H2O (R07491, EC 1.14.19.20). Catalysed by Delta7-sterol 5-desaturase: SC5D.
- 5-Dehydroepisterol <=> 24-Methylenecholesterol (R07492, EC 1.3.1.21). Catalysed by 7-dehydrocholesterol reductase: DHCR7.
- 24-Methylenecholesterol <=> Campesterol. 24-Methylenecholesterol + NADPH + H+ <=> Campesterol + NADP+ (R07493, EC 1.3.1.-). Catalysed by Delta24-sterol reductase: DHCR24.
- (3S)-Citramalyl-CoA <=> Acetyl-CoA + Pyruvate (R00237, EC 4.1.3.25). Catalysed by (S)-citramalyl-CoA lyase: CLYBL (103906547).
- OPC8-CoA <=> trans-2-Enoyl-OPC8-CoA. OPC8-CoA + FAD <=> trans-2-Enoyl-OPC8-CoA + FADH2 (R07888, EC 1.3.3.6). Catalysed by acyl-CoA oxidase: ACOX1, ACOX3.
- 3-Oxo-OPC8-CoA <=> OPC6-CoA. OPC6-CoA + Acetyl-CoA <=> CoA + 3-Oxo-OPC8-CoA (R07891, EC 2.3.1.16). Catalysed by acetyl-CoA acyltransferase 1: ACAA1.
- OPC6-CoA <=> trans-2-Enoyl-OPC6-CoA. OPC6-CoA + FAD <=> trans-2-Enoyl-OPC6-CoA + FADH2 (R07892, EC 1.3.3.6). Catalysed by acyl-CoA oxidase: ACOX1, ACOX3.
- 3-Oxo-OPC6-CoA <=> OPC4-CoA. OPC4-CoA + Acetyl-CoA <=> CoA + 3-Oxo-OPC6-CoA (R07895, EC 2.3.1.16). Catalysed by acetyl-CoA acyltransferase 1: ACAA1.
- OPC4-CoA <=> trans-2-Enoyl-OPC4-CoA. OPC4-CoA + FAD <=> trans-2-Enoyl-OPC4-CoA + FADH2 (R07896, EC 1.3.3.6). Catalysed by acyl-CoA oxidase: ACOX1, ACOX3.
- 3-Oxo-OPC4-CoA <=> (+)-7-Isojasmonic acid CoA. (+)-7-Isojasmonic acid CoA + Acetyl-CoA <=> CoA + 3-Oxo-OPC4-CoA (R07899, EC 2.3.1.16). Catalysed by acetyl-CoA acyltransferase 1: ACAA1.
- Citrate <=> Acetyl-CoA. ATP + Citrate + CoA <=> ADP + Orthophosphate + Acetyl-CoA + Oxaloacetate (R00352, EC 2.3.3.8). Catalysed by ATP citrate (pro-S)-lyase: ACLY (103901733).
- (2S)-Ethylmalonyl-CoA <=> (2R)-Ethylmalonyl-CoA (R09979, EC 5.1.99.1). Catalysed by methylmalonyl-CoA/ethylmalonyl-CoA epimerase: MCEE.
- 2-Oxoglutarate <=> L-Glutamate. L-Glutamate + NADP+ + H2O <=> 2-Oxoglutarate + Ammonia + NADPH + H+ (R00248, EC 1.4.1.3). Catalysed by glutamate dehydrogenase (NAD(P)+): GLUD1 (103893512), 103904527.
- D-Erythrose 4-phosphate + Glycerone phosphate <=> Sedoheptulose 1,7-bisphosphate. Sedoheptulose 1,7-bisphosphate <=> Glycerone phosphate + D-Erythrose 4-phosphate (R01829, EC 4.1.2.13). Catalysed by fructose-bisphosphate aldolase, class I: ALDOC, 103899950, ALDOB.
- 3-Methyl-2-oxobutanoic acid <=> L-Valine. L-Valine + 2-Oxoglutarate <=> 3-Methyl-2-oxobutanoic acid + L-Glutamate (R01214, EC 2.6.1.42). Catalysed by branched-chain amino acid aminotransferase: BCAT1.
- (S)-3-Methyl-2-oxopentanoic acid <=> L-Isoleucine. L-Isoleucine + 2-Oxoglutarate <=> (S)-3-Methyl-2-oxopentanoic acid + L-Glutamate (R02199, EC 2.6.1.42). Catalysed by branched-chain amino acid aminotransferase: BCAT1.
- D-Glycerate <=> 2-Phospho-D-glycerate. D-Glycerate + ATP <=> 2-Phospho-D-glycerate + ADP (R08572, EC 2.7.1.165). Catalysed by glycerate 2-kinase: GLYCTK (103895170).
- Malonyl-[acp] methyl ester <=> 3-Ketoglutaryl-[acp] methyl ester. Malonyl-[acp] methyl ester + Malonyl-[acyl-carrier protein] <=> 3-Ketoglutaryl-[acp] methyl ester + CO2 + Acyl-carrier protein (R10115, EC 2.3.1.179). Catalysed by 3-oxoacyl-[acyl-carrier-protein] synthase II: OXSM.
- Glutaryl-[acp] methyl ester <=> 3-Ketopimeloyl-[acp] methyl ester. Glutaryl-[acp] methyl ester + Malonyl-[acyl-carrier protein] <=> 3-Ketopimeloyl-[acp] methyl ester + CO2 + Acyl-carrier protein (R10119, EC 2.3.1.179). Catalysed by 3-oxoacyl-[acyl-carrier-protein] synthase II: OXSM.
- alpha-D-Sedoheptulopyranose 7-phosphate <=> 2-epi-5-epi-Valiolone. alpha-D-Sedoheptulopyranose 7-phosphate <=> 2-epi-5-epi-Valiolone + Orthophosphate (R10937, EC 4.2.3.152). Catalysed by 2-epi-5-epi-valiolone synthase: 103903317.
- Dodecanoyl-[acyl-carrier protein] <=> Dodecanoic acid. Dodecanoyl-[acyl-carrier protein] + H2O <=> Acyl-carrier protein + Dodecanoic acid (R04014, EC 3.1.2.21). Catalysed by medium-chain acyl-[acyl-carrier-protein] hydrolase: OLAH (103895942).
- Uridine <=> alpha-D-Ribose 1-phosphate. Uridine + Orthophosphate <=> Uracil + alpha-D-Ribose 1-phosphate (R01876, EC 2.4.2.3). Catalysed by uridine phosphorylase: UPP2 (103893890), UPP1 (103898438).
- Riboflavin <=> FMN. ATP + Riboflavin <=> ADP + FMN (R00549, EC 2.7.1.26). Catalysed by riboflavin kinase: RFK (103903963), 103903975.
- FMN <=> FAD. ATP + FMN <=> Diphosphate + FAD (R00161, EC 2.7.7.2). Catalysed by FAD synthetase: FLAD1 (103905535).
- 5-Methoxy-2-methyl-3-(all-trans-polyprenyl)benzene-1,4-diol <=> 3-Demethylubiquinol. 5-Methoxy-2-methyl-3-(all-trans-polyprenyl)benzene-1,4-diol + Reduced acceptor + Oxygen <=> 3-Demethylubiquinol + Acceptor + H2O (R12067, EC 1.14.99.60). Catalysed by 3-demethoxyubiquinol 3-hydroxylase: COQ7.
- L-Cystathionine <=> L-Homocysteine. L-Cystathionine + H2O <=> L-Homocysteine + Ammonia + Pyruvate (R01286, EC 4.4.1.13). Catalysed by kynurenine---oxoglutarate transaminase / cysteine-S-conjugate beta-lyase / glutamine---phenylpyruvate transaminase: KYAT3 (103894518), KYAT1 (103905290).
- L-Homocysteine <=> L-Methionine. 5-Methyltetrahydrofolate + L-Homocysteine <=> Tetrahydrofolate + L-Methionine (R00946, EC 2.1.1.13). Catalysed by 5-methyltetrahydrofolate--homocysteine methyltransferase: MTR (103901035).
- Cob(II)yrinate a,c diamide <=> Adenosyl cobyrinate a,c diamide. 2 ATP + 2 Cob(II)yrinate a,c diamide + [Reduced NADPH---hemoprotein reductase] <=> 2 Triphosphate + 2 Adenosyl cobyrinate a,c diamide + [Oxidized NADPH---hemoprotein reductase] (R12184, EC 2.5.1.17). Catalysed by cob(I)alamin adenosyltransferase: MMAB (103902833).
- 5-Carboxy-2-pentenoyl-CoA <=> (3S)-3-Hydroxyadipyl-CoA. 5-Carboxy-2-pentenoyl-CoA + H2O <=> (3S)-3-Hydroxyadipyl-CoA (R06942, EC 4.2.1.17). Catalysed by enoyl-CoA hydratase: ECHS1; enoyl-CoA hydratase / 3-hydroxyacyl-CoA dehydrogenase / 3,2-trans-enoyl-CoA isomerase: EHHADH; enoyl-CoA hydratase / long-chain 3-hydroxyacyl-CoA dehydrogenase: HADHA.
- (3S)-3-Hydroxyadipyl-CoA <=> 3-Oxoadipyl-CoA. (3S)-3-Hydroxyadipyl-CoA + NAD+ <=> 3-Oxoadipyl-CoA + NADH + H+ (R06941, EC 1.1.1.35). Catalysed by 3-hydroxyacyl-CoA dehydrogenase: HADH; enoyl-CoA hydratase / 3-hydroxyacyl-CoA dehydrogenase / 3,2-trans-enoyl-CoA isomerase: EHHADH.
- Coproporphyrin III <=> Fe-coproporphyrin III. Fe-coproporphyrin III + 2 H+ <=> Coproporphyrin III + Fe2+ (R11329, EC 4.99.1.9). Catalysed by protoporphyrin/coproporphyrin ferrochelatase: FECH.
- D-Fructose 6-phosphate <=> D-Mannose 6-phosphate. D-Mannose 6-phosphate <=> D-Fructose 6-phosphate (R00772, EC 5.3.1.8). Catalysed by mannose-6-phosphate isomerase: MPI (103898615).
- Oxaloacetate <=> L-Aspartate. L-Aspartate + 2-Oxoglutarate <=> Oxaloacetate + L-Glutamate (R00355, EC 2.6.1.1). Catalysed by aspartate aminotransferase, cytoplasmic: GOT1; aspartate aminotransferase, mitochondrial: GOT2.
- Pyruvate <=> L-Alanine. L-Alanine + 2-Oxoglutarate <=> Pyruvate + L-Glutamate (R00258, EC 2.6.1.2). Catalysed by alanine transaminase: GPT2 (103896799).
- Glycine <=> 5-Aminolevulinate. Succinyl-CoA + Glycine <=> 5-Aminolevulinate + CoA + CO2 (R00830, EC 2.3.1.37). Catalysed by 5-aminolevulinate synthase: ALAS1 (103895180).
- (R)-4'-Phosphopantothenoyl-L-cysteine <=> Pantetheine 4'-phosphate. (R)-4'-Phosphopantothenoyl-L-cysteine <=> Pantetheine 4'-phosphate + CO2 (R03269, EC 4.1.1.36). Catalysed by phosphopantothenoylcysteine decarboxylase: PPCDC (103898580).
- Pantetheine 4'-phosphate <=> Dephospho-CoA. ATP + Pantetheine 4'-phosphate <=> Diphosphate + Dephospho-CoA (R03035, EC 2.7.7.3). Catalysed by phosphopantetheine adenylyltransferase / dephospho-CoA kinase: COASY (103902273).
- 7,8-Dihydroneopterin 3'-triphosphate <=> 6-Carboxy-5,6,7,8-tetrahydropterin. 7,8-Dihydroneopterin 3'-triphosphate + H2O <=> 6-Carboxy-5,6,7,8-tetrahydropterin + Acetaldehyde + Triphosphate (R09959, EC 4.1.2.50). Catalysed by 6-pyruvoyltetrahydropterin/6-carboxytetrahydropterin synthase: PTS.
- Acetate <=> Acetyl-CoA. ATP + Acetate + CoA <=> AMP + Diphosphate + Acetyl-CoA (R00235, EC 6.2.1.1). Catalysed by acetyl-CoA synthetase: ACSS1 (103893483), ACSS2 (103903390).
- 2-Oxo-3-hydroxy-4-phosphobutanoate <=> O-Phospho-4-hydroxy-L-threonine. O-Phospho-4-hydroxy-L-threonine + 2-Oxoglutarate <=> 2-Oxo-3-hydroxy-4-phosphobutanoate + L-Glutamate (R05085, EC 2.6.1.52). Catalysed by phosphoserine aminotransferase: PSAT1.
- Thiamin monophosphate <=> Thiamine. Thiamin monophosphate + H2O <=> Thiamine + Orthophosphate (R02135, EC 3.1.3.1, 3.1.3.2). Catalysed by alkaline phosphatase: 103901485, 103901543, ALPL; low molecular weight phosphotyrosine protein phosphatase: ACP1 (103895875).
- Thiamine <=> Thiamin diphosphate. ATP + Thiamine <=> AMP + Thiamin diphosphate (R00619, EC 2.7.6.2). Catalysed by thiamine pyrophosphokinase: TPK1 (103895355).
- L-Tryptophan <=> Tryptamine. L-Tryptophan <=> Tryptamine + CO2 (R00685, EC 4.1.1.105, 4.1.1.28). Catalysed by aromatic-L-amino-acid/L-tryptophan decarboxylase: DDC.
- 2-trans,6-trans-Farnesal <=> Farnesoic acid. 2-trans,6-trans-Farnesal + NAD+ + H2O <=> Farnesoic acid + NADH + H+ (R08146, EC 1.2.1.3). Catalysed by aldehyde dehydrogenase (NAD+): 103898009, 103898011, ALDH2.
- Urate <=> 5-Hydroxyisourate. Urate + Oxygen + H2O <=> 5-Hydroxyisourate + Hydrogen peroxide (R02106, EC 1.7.3.3). Catalysed by urate oxidase: 103894871.
- 5-Hydroxyisourate <=> 5-Hydroxy-2-oxo-4-ureido-2,5-dihydro-1H-imidazole-5-carboxylate. 5-Hydroxyisourate + H2O <=> 5-Hydroxy-2-oxo-4-ureido-2,5-dihydro-1H-imidazole-5-carboxylate (R06601, EC 3.5.2.17). Catalysed by 5-hydroxyisourate hydrolase: 103907314.
- L-Threonine <=> 2-Oxobutanoate. L-Threonine <=> 2-Oxobutanoate + Ammonia (R00996, EC 4.3.1.19). Catalysed by threonine dehydratase: 103895742; L-serine/L-threonine ammonia-lyase: SDSL.
- L-Cystathionine <=> L-Cysteine. L-Cystathionine + H2O <=> L-Cysteine + Ammonia + 2-Oxobutanoate (R01001, EC 4.4.1.1). Catalysed by cystathionine gamma-lyase: CTH (103898480).
- L-Tyrosine <=> Tyramine. L-Tyrosine <=> Tyramine + CO2 (R00736, EC 4.1.1.28). Catalysed by aromatic-L-amino-acid/L-tryptophan decarboxylase: DDC.
- Ammonia <=> L-Glutamine. ATP + L-Glutamate + Ammonia <=> ADP + Orthophosphate + L-Glutamine (R00253, EC 6.3.1.2). Catalysed by glutamine synthetase: GLUL (103896109), 103901382.
- (2R)-3-Sulfolactate <=> 3-Sulfopyruvate. (2R)-3-Sulfolactate + NAD+ <=> 3-Sulfopyruvate + NADH + H+ (R07136, EC 1.1.1.37). Catalysed by malate dehydrogenase: MDH1; malate dehydrogenase: MDH2.
- N-Acetylornithine <=> L-Ornithine. N-Acetylornithine + H2O <=> Acetate + L-Ornithine (R00669, EC 3.5.1.14). Catalysed by aminoacylase: 103895237.
- L-Aspartate <=> beta-Alanine. L-Aspartate <=> beta-Alanine + CO2 (R00489, EC 4.1.1.11, 4.1.1.15). Catalysed by glutamate decarboxylase: GAD2, GAD1; sulfinoalanine decarboxylase / aspartate 1-decarboxylase: GADL1 (103906667).
- Pantothenate <=> D-4'-Phosphopantothenate. ATP + Pantothenate <=> ADP + D-4'-Phosphopantothenate (R03018, EC 2.7.1.33). Catalysed by type II pantothenate kinase: PANK1 (103897654), PANK3 (103904283), PANK2 (103908335).
- Dephospho-CoA <=> CoA. ATP + Dephospho-CoA <=> ADP + CoA (R00130, EC 2.7.1.24). Catalysed by phosphopantetheine adenylyltransferase / dephospho-CoA kinase: COASY.
- (GlcNAc)2 (Man)9 (Asn)1 <=> (GlcNAc)2 (Man)8 (Asn)1. H2O + G00011 <=> D-Mannose + G10694 (R06722, EC 3.2.1.209). Catalysed by endoplasmic reticulum Man9GlcNAc2 1,2-alpha-mannosidase: MAN1B1 (103908283).
- (GlcNAc)2 (Man)8 (Asn)1 <=> (GlcNAc)2 (Man)5 (Asn)1. G10694 + 3 H2O <=> G00012 + 3 D-Mannose (R12479, EC 3.2.1.113). Catalysed by mannosyl-oligosaccharide alpha-1,2-mannosidase: MAN1C1 (103896371), MAN1A2 (103905432), MAN1A1 (103907077).
- Acetoacetate <=> (R)-3-Hydroxybutanoate. (R)-3-Hydroxybutanoate + NAD+ <=> Acetoacetate + NADH + H+ (R01361, EC 1.1.1.30). Catalysed by 3-hydroxybutyrate dehydrogenase: BDH1 (103901442), 103901511.
- Spermine <=> 3-Aminopropanal. Spermine + Oxygen + H2O <=> Spermidine + 3-Aminopropanal + Hydrogen peroxide (R09076, EC 1.5.3.16). Catalysed by spermine oxidase: SMOX (103908336).
- 3-Aminopropanal <=> beta-Alanine. 3-Aminopropanal + NAD+ + H2O <=> beta-Alanine + NADH + H+ (R00904, EC 1.2.1.3, 1.2.1.5). Catalysed by aldehyde dehydrogenase (NAD+): 103898009, 103898011, ALDH2; aldehyde dehydrogenase (NAD(P)+): 103907362, 103907373; aldehyde dehydrogenase family 9 member A1: ALDH9A1; aldehyde dehydrogenase family 7 member A1: ALDH7A1.
- dTDP-glucose <=> dTDP-4-oxo-6-deoxy-D-glucose. dTDP-glucose <=> dTDP-4-oxo-6-deoxy-D-glucose + H2O (R06513, EC 4.2.1.46). Catalysed by dTDP-glucose 4,6-dehydratase: TGDS (103898244).
- N-Acetyl-alpha-D-galactosamine 1-phosphate <=> UDP-N-acetyl-D-galactosamine. UTP + N-Acetyl-alpha-D-galactosamine 1-phosphate <=> Diphosphate + UDP-N-acetyl-D-galactosamine (R10183, EC 2.7.7.83). Catalysed by UDP-N-acetylglucosamine/UDP-N-acetylgalactosamine diphosphorylase: UAP1, UAP1L1.
- L-Arginine <=> Agmatine. L-Arginine <=> Agmatine + CO2 (R00566, EC 4.1.1.19). Catalysed by arginine decarboxylase: AZIN2 (103903564).
- (S)-Malate <=> Pyruvate + CO2. (S)-Malate + NADP+ <=> Pyruvate + CO2 + NADPH + H+ (R00216, EC 1.1.1.40). Catalysed by malate dehydrogenase (oxaloacetate-decarboxylating)(NADP+): ME3 (103900604), ME1 (103901772).
- Sulfate <=> Adenylyl sulfate. ATP + Sulfate <=> Diphosphate + Adenylyl sulfate (R00529, EC 2.7.7.4). Catalysed by 3'-phosphoadenosine 5'-phosphosulfate synthase: PAPSS1 (103894231), PAPSS2 (103895506).
- Adenylyl sulfate <=> 3'-Phosphoadenylyl sulfate. ATP + Adenylyl sulfate <=> ADP + 3'-Phosphoadenylyl sulfate (R00509, EC 2.7.1.25). Catalysed by 3'-phosphoadenosine 5'-phosphosulfate synthase: PAPSS1, PAPSS2.
- 2,5-Dioxopentanoate <=> 2-Oxoglutarate. 2,5-Dioxopentanoate + NADP+ + H2O <=> 2-Oxoglutarate + NADPH + H+ (R00264, EC 1.2.1.3). Catalysed by aldehyde dehydrogenase (NAD+): 103898009, 103898011, ALDH2.
- Phenylpyruvate <=> L-Phenylalanine. L-Phenylalanine + 2-Oxoglutarate <=> Phenylpyruvate + L-Glutamate (R00694, EC 2.6.1.1, 2.6.1.5). Catalysed by tyrosine aminotransferase: TAT; aspartate aminotransferase, cytoplasmic: GOT1; aspartate aminotransferase, mitochondrial: GOT2.
- Vitamin D3 <=> Calcidiol. Calcidiol + [Oxidized NADPH---hemoprotein reductase] + H2O <=> Vitamin D3 + [Reduced NADPH---hemoprotein reductase] + Oxygen (R03611, EC 1.14.14.24). Catalysed by vitamin D 25-hydroxylase: 103906838.
- alpha-D-Glucose 6-phosphate <=> D-Glucose 1-phosphate. D-Glucose 1-phosphate <=> alpha-D-Glucose 6-phosphate (R00959, EC 5.4.2.2). Catalysed by phosphoglucomutase: PGM1; phosphoglucomutase / phosphopentomutase: PGM2 (103899646).
- Dihydrolipoylprotein <=> Enzyme N6-(dihydrolipoyl)lysine. Dihydrolipoylprotein + Lipoyl-carrier protein E2 <=> Glycine cleavage system H + Enzyme N6-(dihydrolipoyl)lysine (R12432, EC 2.3.1.204). Catalysed by lipoyltransferase 1: LIPT1.
- L-Glutamate 5-semialdehyde <=> L-Glutamate. L-Glutamate 5-semialdehyde + NADP+ + H2O <=> L-Glutamate + NADPH + H+ (R13148, EC 1.2.1.88). Catalysed by 1-pyrroline-5-carboxylate dehydrogenase: ALDH4A1 (103907410).
- D-Mannose 6-phosphate <=> 3-Deoxy-D-glycero-D-galacto-non-2-ulopyranosonate 9-phosphate. Phosphoenolpyruvate + D-Mannose 6-phosphate + H2O <=> 3-Deoxy-D-glycero-D-galacto-non-2-ulopyranosonate 9-phosphate + Orthophosphate (R11439, EC 2.5.1.132). Catalysed by sialic acid synthase: NANS.
- 3-Deoxy-D-glycero-D-galacto-non-2-ulopyranosonate <=> CMP-3-deoxy-D-glycero-D-galacto-non-2-ulopyranosonate. CTP + 3-Deoxy-D-glycero-D-galacto-non-2-ulopyranosonate <=> Diphosphate + CMP-3-deoxy-D-glycero-D-galacto-non-2-ulopyranosonate (R11441, EC 2.7.7.92). Catalysed by N-acylneuraminate/3-deoxy-D-glycero-D-galacto-nononate cytidylyltransferase: CMAS.
- UDP-glucuronate <=> UDP-D-xylose. UDP-glucuronate <=> UDP-D-xylose + CO2 (R01384, EC 4.1.1.35). Catalysed by UDP-glucuronate decarboxylase: UXS1 (103896279).
- L-Ornithine <=> Putrescine. L-Ornithine <=> Putrescine + CO2 (R00670, EC 4.1.1.17). Catalysed by ornithine decarboxylase: ODC1 (103895858).
- Lc3Cer <=> Paragloboside. UDP-D-galactose + Lc3Cer <=> UDP + Paragloboside (R05977, EC 2.4.1.275, 2.4.1.-). Catalysed by beta-1,4-galactosyltransferase 1: B4GALT1; beta-1,4-galactosyltransferase 2: B4GALT2; beta-1,4-galactosyltransferase 3: B4GALT3; beta-1,4-galactosyltransferase 4: B4GALT4 (103894987).
- Hexadecanoic acid <=> Palmitoyl-CoA. ATP + Hexadecanoic acid + CoA <=> AMP + Palmitoyl-CoA + Diphosphate (R01280, EC 6.2.1.3). Catalysed by long-chain-fatty-acid---CoA ligase: ACSL4 (103895629), ACSL3 (103896690), ACSL1 (103897365), ACSL5 (103897736), ACSL6 (103904446); long-chain-fatty-acid---CoA ligase: ACSBG1 (103894595), ACSBG2 (103900452).
- Ubiquinone + NADH + H+ => Ubiquinol + NAD+. Ubiquinone + NADH + H+ + 4 H+ <=> Ubiquinol + NAD+ + 4 H+ (R11945, EC 7.1.1.2). Catalysed by NADH dehydrogenase (ubiquinone) Fe-S protein 1: NDUFS1 (103903435); NADH dehydrogenase (ubiquinone) Fe-S protein 2: NDUFS2 (103900550); NADH dehydrogenase (ubiquinone) Fe-S protein 3: NDUFS3 (103897535); NADH dehydrogenase (ubiquinone) Fe-S protein 7: NDUFS7 (103899407); NADH dehydrogenase (ubiquinone) flavoprotein 2: NDUFV2 (103903011).
- Ubiquinone + Succinate <=> Ubiquinol + Fumarate (R13223, EC 1.3.5.1). Catalysed by succinate dehydrogenase (ubiquinone) flavoprotein subunit: SDHA; succinate dehydrogenase (ubiquinone) iron-sulfur subunit: SDHB.
- D-Ribose 5-phosphate <=> 5-Phospho-alpha-D-ribose 1-diphosphate. ATP + D-Ribose 5-phosphate <=> AMP + 5-Phospho-alpha-D-ribose 1-diphosphate (R01049, EC 2.7.6.1). Catalysed by ribose-phosphate pyrophosphokinase: PRPS2 (103898289), 103904777.
- (Glc)3 (GlcNAc)2 (Man)9 (PP-Dol)1 + Protein asparagine <=> Dolichyl diphosphate + (Glc)3 (GlcNAc)2 (Man)9 (Asn)1. Protein asparagine + G00008 <=> Dolichyl diphosphate + G00009 (R05976, EC 2.4.99.18). Catalysed by dolichyl-diphosphooligosaccharide---protein glycosyltransferase: STT3A (103893776), STT3B (103906669); dolichyl-diphosphooligosaccharide---protein glycosyltransferase subunit 1 (ribophorin I): RPN1 (103903363); dolichyl-diphosphooligosaccharide---protein glycosyltransferase subunit 2 (ribophorin II): RPN2 (103895829).
- ADP + Orthophosphate <=> ATP + H2O. ATP + H2O <=> ADP + Orthophosphate (R00086, EC 3.6.1.15, 3.6.1.5, 3.6.1.-). Catalysed by adenosinetriphosphatase: ENTPD2 (103908285); apyrase: ENTPD1 (103897679), ENTPD8 (103902394), 103902413, 103902414, ENTPD3 (103902503); nucleoside-triphosphatase: NTPCR (103901022).
- Malonyl-[acyl-carrier protein] + Hexadecanoyl-[acp] <=> 3-Oxostearoyl-[acp]. Hexadecanoyl-[acp] + Malonyl-[acyl-carrier protein] <=> 3-Oxostearoyl-[acp] + Acyl-carrier protein + CO2 (R07762, EC 2.3.1.179, 2.3.1.199). Catalysed by 3-oxoacyl-[acyl-carrier-protein] synthase II: OXSM; elongation of very long chain fatty acids protein 6: ELOVL6 (103894291), ELOVL3 (103897814).
- Octanoyl-[acp] <=> Octanoic acid. Octanoyl-[acp] + H2O <=> Acyl-carrier protein + Octanoic acid (R08157, EC 3.1.2.21). Catalysed by medium-chain acyl-[acyl-carrier-protein] hydrolase: OLAH.
- Decanoyl-[acp] <=> Decanoic acid. Decanoyl-[acp] + H2O <=> Acyl-carrier protein + Decanoic acid (R08158, EC 3.1.2.21). Catalysed by medium-chain acyl-[acyl-carrier-protein] hydrolase: OLAH.
- Tetradecanoyl-[acp] <=> Tetradecanoic acid. Tetradecanoyl-[acp] + H2O <=> Acyl-carrier protein + Tetradecanoic acid (R08159, EC 3.1.2.14). Catalysed by fatty acid synthase, animal type: FASN.
- Hexadecanoyl-[acp] <=> Hexadecanoic acid. Hexadecanoyl-[acp] + H2O <=> Acyl-carrier protein + Hexadecanoic acid (R01706, EC 2.3.1.85). Catalysed by fatty acid synthase, animal type: FASN.
- Hexadecanoic acid <=> Palmitoyl-CoA. Palmitoyl-CoA + H2O <=> CoA + Hexadecanoic acid (R01274, EC 3.1.2.2, 3.1.2.22). Catalysed by acyl-coenzyme A thioesterase 1/2/4: 103897511, 103897571, 103897573, 103897574; palmitoyl-protein thioesterase: PPT1 (103896445); acyl-coenzyme A thioesterase 7: ACOT7 (103894689).
- Links Retinyl palmitate and Hexadecanoic acid + Retinol. Retinyl palmitate + H2O <=> Retinol + Hexadecanoic acid (R02368, EC 3.1.1.-). Catalysed by patatin-like phospholipase domain-containing protein 4: PNPLA4 (103906011).
- Retinol <=> Retinal. Retinol + NAD+ <=> Retinal + NADH + H+ (R02124, EC 1.1.1.1, 1.1.1.105). Catalysed by S-(hydroxymethyl)glutathione dehydrogenase / alcohol dehydrogenase: 103894207; retinol dehydrogenase / 3alpha-hydroxysteroid dehydrogenase: 103898307; alcohol dehydrogenase 1/7: 103894208, 103894209; all-trans-retinol dehydrogenase (NAD+): SDR16C5 (103907196), 103907198; dehydrogenase/reductase SDR family member 7C: DHRS7C (103902883).
- Retinal <=> beta-Carotene. beta-Carotene + Oxygen <=> 2 Retinal (R00032, EC 1.13.11.63). Catalysed by beta-carotene 15,15'-dioxygenase: BCO1 (103897309).
- Retinal <=> Retinoate. Retinal + NAD+ + H2O <=> Retinoate + NADH + H+ (R02123, EC 1.2.1.36). Catalysed by retinal dehydrogenase: ALDH1A2 (103899812), ALDH1A1 (103903959), ALDH1A3 (103907320).
- Retinoate <=> all-trans-4-Hydroxyretinoic acid. Retinoate + [Reduced NADPH---hemoprotein reductase] + Oxygen <=> all-trans-4-Hydroxyretinoic acid + [Oxidized NADPH---hemoprotein reductase] + H2O (R08392, EC 1.14.14.-). Catalysed by cytochrome P450 family 26 subfamily A: 103897667; cytochrome P450 family 26 subfamily B: 103908354; cytochrome P450 family 26 subfamily C: 103897845.
- Retinal <=> Retinoate. Retinal + Oxygen + H2O <=> Retinoate + Hydrogen peroxide (R02125, EC 1.2.3.1). Catalysed by aldehyde oxidase: 103903466.
- Links Retinyl ester and 11-cis-Retinol. Retinyl ester + H2O <=> 11-cis-Retinol + Fatty acid (R08388, EC 3.1.1.64). Catalysed by retinoid isomerohydrolase / lutein isomerase: RPE65 (103898460).
- 11-cis-Retinol <=> 11-cis-Retinyl palmitate. Palmitoylphosphatidylcholine + 11-cis-Retinol <=> 11-cis-Retinyl palmitate + 2-Acyl-sn-glycero-3-phosphocholine (R08389, EC 2.3.1.135). Catalysed by phosphatidylcholine-retinol O-acyltransferase: LRAT (103902288).
